One subsystem of Path2Models BMID000000140406, a genome-scale metabolic model of Micavibrio aeruginosavorus (strain ARL-13): 6 reactions and 8 genes.
The model assigns no subsystems; reactions are grouped by the KEGG pathway of their KEGG reaction, so a group may be only a fragment of its pathway. Arrows are two-way because the pipeline did not curate directions.

reaction | equation | compartment | EC | gene rule | PMID
Hydrogen selenide:NADP+ oxidoreductase | 2 H(+) + 3 H2O + 3 NADP(+) + hydrogen selenide ⇌ 5 H(+) + selenous acid + 3 NADPH | intracellular | 1.8.1.2, 1.8.1.9 | MICA_125 or MICA_1599 or MICA_362 | -
L-selenocysteine selenide-lyase (L-alanine-forming) | H(+) + L-alanine zwitterion + an oxidized electron acceptor + hydrogen selenide ⇌ AH2 + L-selenocysteine zwitterion | intracellular | 4.4.1.16 | MICA_1085 or MetaCyc_GJBW_1085_MONOMER | -
ATP:selenate adenylyltransferase | 2 H(+) + selenic acid + ATP ⇌ 2 H(+) + diphosphate(3-) + adenosine 5'-phosphoselenate | intracellular | 2.7.7.4 | MICA_2054 or MICA_2055 | -
Selenomethionine:tRNAMet ligase (AMP-forming) | diphosphate(3-) + AMP + Sem-tRNA(Met) ⇌ L-selenomethionine + ATP + tRNA(Met) | intracellular | 6.1.1.10 | MICA_1267 | -
Se-methyl-L-selenocysteine methaneselenol-lyase (deaminating; pyruvate-forming) | H2O + Se-methyl-L-selenocysteine zwitterion ⇌ NH4(+) + pyruvate + methylselenol | intracellular | 4.4.1.16 | MICA_1085 | -
methaneselenol:NADP+ oxidoreductase | 2 H2O + 2 NADP(+) + methylselenol ⇌ 2 H(+) + Methylselenic acid + 2 NADPH | intracellular | 1.8.1.9 | MICA_125 or MICA_1599 or MICA_362 | -

Genes: MICA_125, MICA_1599, MICA_362, MICA_1267, MICA_1085, MetaCyc_GJBW_1085_MONOMER, MICA_2054, MICA_2055

Subsystem: Selenocompound metabolism